Cardiolipin Biosynthesis CL(i-13:0/18:2(9Z,11Z)/i-16:0/a-25:0) (SMP0055123, PW056031)

Organism: Homo sapiens
Category: Metabolite Pathway / Disease

Summary
Cardiolipin (CL) is an important component of the inner mitochondrial membrane where it constitutes about 20% of the total lipid composition. It is essential for the optimal function of numerous enzymes that are involved in mitochondrial energy metabolism. (Wikipedia) Cardiolipin biosynthesis occurs mainly in the mitochondria, but there also exists an alternative synthesis route for CDP-diacylglycerol that takes place in the endoplasmic reticulum. This second route may supplement this pathway. All membrane-localized enzymes are coloured dark green in the image. First, dihydroxyacetone phosphate (or glycerone phosphate) from glycolysis is used by the cytosolic enzyme glycerol-3-phosphate dehydrogenase [NAD(+)] to synthesize sn-glycerol 3-phosphate. Second, the mitochondrial outer membrane enzyme glycerol-3-phosphate acyltransferase esterifies an acyl-group to the sn-1 position of sn-glycerol 3-phosphate to form 1-acyl-sn-glycerol 3-phosphate (lysophosphatidic acid or LPA). Third, the enzyme 1-acyl-sn-glycerol-3-phosphate acyltransferase converts LPA into phosphatidic acid (PA or 1,2-diacyl-sn-glycerol 3-phosphate) by esterifying an acyl-group to the sn-2 position of the glycerol backbone. PA is then transferred to the inner mitochondrial membrane to continue cardiolipin synthesis. Fourth, magnesium-dependent phosphatidate cytidylyltransferase catalyzes the conversion of PA into CDP-diacylglycerol. Fifth, CDP-diacylglycerol--glycerol-3-phosphate 3-phosphatidyltransferase synthesizes phosphatidylglycerophosphate (PGP). Sixth, phosphatidylglycerophosphatase and protein-tyrosine phosphatase dephosphorylates PGP to form phosphatidylglycerol (PG). Last, cardiolipin synthase catalyzes the synthesis of cardiolipin by transferring a phosphatidyl group from a second CDP-diacylglycerol to PG. It requires a divalent metal cation cofactor. Newly synthesized cardiolipins undergo remodeling, a process carried out by the enzyme tafazzin. A mutated tafazzin gene disrupts this post-synthetic remodeling and causes Barth syndrome (BTHS), an X-linked human disease (PMID: 16973164). BTHS patients seem to lack acyl specificity and consequently, many potential cardiolipin species can exist (PMID: 16226238).

Reactions and transport
1. NADH + Dihydroxyacetone phosphate + Hydrogen Ion => NAD + Glycerol 3-phosphate; catalysed by Glycerol-3-phosphate dehydrogenase [NAD(+)], cytoplasmic (GPD1)
2. Isotridecanoyl-CoA + Glycerol 3-phosphate => Coenzyme A + LPA(i-13:0/0:0); catalysed by Glycerol-3-phosphate acyltransferase 1, mitochondrial (GPAM)
3. LPA(i-13:0/0:0) + (9Z,11Z)-Octadecadienoyl-CoA => PA(i-13:0/18:2(9Z,11Z)) + Coenzyme A; catalysed by 1-acyl-sn-glycerol-3-phosphate acyltransferase epsilon (AGPAT5)
4. PA(i-13:0/18:2(9Z,11Z)) + Cytidine triphosphate => CDP-DG(i-13:0/18:2(9Z,11Z)) + Pyrophosphate; catalysed by Phosphatidate cytidylyltransferase 2 (CDS2); EC 2.7.7.41
5. CDP-DG(i-13:0/18:2(9Z,11Z)) + Glycerol 3-phosphate => Cytidine monophosphate + PGP(i-13:0/18:2(9Z,11Z)); catalysed by CDP-diacylglycerol--glycerol-3-phosphate 3-phosphatidyltransferase, mitochondrial (PGS1); EC 2.7.8.5
6. Water + PGP(i-13:0/18:2(9Z,11Z)) => PG(i-13:0/18:2(9Z,11Z)) + Phosphate; catalysed by Phosphatidylglycerophosphatase and protein-tyrosine phosphatase 1 (PTPMT1)
7. CDP-DG(i-16:0/a-25:0) + PG(i-13:0/18:2(9Z,11Z)) => Cytidine monophosphate + CL(i-13:0/18:2(9Z,11Z)/i-16:0/a-25:0); catalysed by Cardiolipin synthase (CRLS1)

Linked pathways
Glycolysis via Dihydroxyacetone phosphate

Proteins
Phosphatidate cytidylyltransferase 2 (CDS2, O95674); Cardiolipin synthase (CRLS1, Q9UJA2); CDP-diacylglycerol--glycerol-3-phosphate 3-phosphatidyltransferase, mitochondrial (PGS1, Q32NB8); Glycerol-3-phosphate acyltransferase 1, mitochondrial (GPAM, Q9HCL2); Glycerol-3-phosphate dehydrogenase [NAD(+)], cytoplasmic (GPD1, P21695); Phosphatidylglycerophosphatase and protein-tyrosine phosphatase 1 (PTPMT1, Q8WUK0); 1-acyl-sn-glycerol-3-phosphate acyltransferase epsilon (AGPAT5, Q9NUQ2)

Metabolites
(9Z,11Z)-Octadecadienoyl-CoA; CDP-DG(i-13:0/18:2(9Z,11Z)); CDP-DG(i-16:0/a-25:0); CL(i-13:0/18:2(9Z,11Z)/i-16:0/a-25:0); Coenzyme A; Cytidine monophosphate; Cytidine triphosphate; Dihydroxyacetone phosphate; Glycerol 3-phosphate; Hydrogen Ion; Isotridecanoyl-CoA; LPA(i-13:0/0:0); NAD; NADH; PA(i-13:0/18:2(9Z,11Z)); PG(i-13:0/18:2(9Z,11Z)); PGP(i-13:0/18:2(9Z,11Z)); Phosphate; Pyrophosphate; Water

References
PMID 16678169, PMID 21173190, PMID 22409430, PMID 18238778, PMID 16460752, PMID 24549054, PMID 7772607, PMID 14702039, PMID 17974005